methylerythritol phosphate pathway II in an organism or community that the file does not name
Subsystem of bin_169 (David-Lee86/min-com-choc), a genome-scale metabolic model of an organism or community that the file does not name. It holds 9 reactions and 11 genes.

- H+ + pyruvate + D-glyceraldehyde 3-phosphate -> 1-deoxy-D-xylulose 5-phosphate + CO2 in the cytosol. 1-Deoxy-D-xylulose-5-phosphate pyruvate-lyase (carboxylating), encoded by bin_169_contig23_18428_20293_+.
- 1-deoxy-D-xylulose 5-phosphate + NADPH + H+ -> 2-C-methyl-D-erythritol 4-phosphate + NADP+ in the cytosol. 1-Deoxy-D-xylulose-5-phosphate isomeroreductase, encoded by bin_169_contig46_31373_32575_-.
- H+ + 2-C-methyl-D-erythritol 4-phosphate + CTP -> 4-(cytidine 5'-diphospho)-2-C-methyl-D-erythritol + diphosphate in the cytosol. 2-C-methyl-D-erythritol 4-phosphate cytidylyltransferase, encoded by (bin_169_contig17_39836_40600_+) or (bin_169_contig17_12561_13277_+).
- 4-(cytidine 5'-diphospho)-2-C-methyl-D-erythritol + ATP -> H+ + 2-phospho-4-(cytidine 5'-diphospho)-2-C-methyl-D-erythritol + ADP in the cytosol. ATP: 4-(Cytidine 5'-diphospho)-2-C-methyl-D-erythritol, encoded by bin_169_contig69_58040_58897_+.
- 2-phospho-4-(cytidine 5'-diphospho)-2-C-methyl-D-erythritol -> 2-C-methyl-D-erythritol-2,4-cyclodiphosphate + CMP in the cytosol. 2-Phospho-4-(cytidine 5'-diphospho)-2-C-methyl-D-erythritol, encoded by bin_169_contig17_13274_13759_+.
- 2-C-methyl-D-erythritol-2,4-cyclodiphosphate + 2 a reduced ferredoxin [iron-sulfur] cluster + H+ -> (E)-4-hydroxy-3-methylbut-2-en-1-yl diphosphate + 2 an oxidized ferredoxin [iron-sulfur] cluster + H2O in the cytosol. (E)-4-hydroxy-3-methylbut-2-en-1-yl-diphosphate:oxidized ferredoxin oxidoreductase, encoded by bin_169_contig57_132504_133625_+.
- (E)-4-hydroxy-3-methylbut-2-en-1-yl diphosphate + 2 a reduced ferredoxin [iron-sulfur] cluster + 2 H+ -> prenyl diphosphate + 2 an oxidized ferredoxin [iron-sulfur] cluster + H2O in the cytosol. dimethyallyl diphosphate:NADP+ oxidoreductase, encoded by bin_169_contig20_58272_59225_-.
- 3-methylbut-3-en-1-yl diphosphate <-> prenyl diphosphate in the cytosol. Isopentenyl-diphosphate delta3-delta2-isomerase, encoded by (bin_169_contig42_15624_16157_-) or (bin_169_contig37_281_814_-) or (bin_169_contig67_14228_14773_-).
- (E)-4-hydroxy-3-methylbut-2-en-1-yl diphosphate + 2 a reduced ferredoxin [iron-sulfur] cluster + 2 H+ -> 3-methylbut-3-en-1-yl diphosphate + 2 an oxidized ferredoxin [iron-sulfur] cluster + H2O in the cytosol. isopentenyl-diphosphate:NAD(P)+ oxidoreductase, encoded by bin_169_contig20_58272_59225_-.

Genes: bin_169_contig46_31373_32575_-, bin_169_contig20_58272_59225_-, bin_169_contig17_13274_13759_+, bin_169_contig17_39836_40600_+, bin_169_contig17_12561_13277_+, bin_169_contig42_15624_16157_-, bin_169_contig37_281_814_-, bin_169_contig67_14228_14773_-, bin_169_contig57_132504_133625_+, bin_169_contig23_18428_20293_+, bin_169_contig69_58040_58897_+